SRR9220403.asm1 (Gibbons-Lab/2021_microbiome_course_data): Fructose and mannose metabolism
Organism: an organism or community that the file does not name
8 reactions and 15 genes.
The model file names no subsystems; reactions are grouped by the subsystem or pathway that their identifiers have in BiGG, VMH, KEGG or MetaCyc, so a group may be only a fragment of its pathway.

reaction | equation | compartment | EC | gene rule | PMID
A6PAG | ATP + D-Galactose => ADP + D-Galactose 6-phosphate + H+ | cytosol | - | k141_682_25 | -
CD6P | CTP + D-Fructose 6-phosphate => CDP + D-Fructose 1,6-bisphosphate + H+ | cytosol | - | k141_18_18 | -
FBA2: D Fructose 1 phosphate D glyceraldehyde 3 phosphate lyase | D-Fructose 1-phosphate <=> Dihydroxyacetone phosphate + D-Glyceraldehyde | cytosol | 4.1.2.13 | k141_413_13 or k141_680_41 or k141_705_3 or k141_709_3 or k141_875_7 | -
ID6P | D-Fructose 6-phosphate + ITP => D-Fructose 1,6-bisphosphate + H+ + IDP | cytosol | - | k141_18_18 | -
MAN1PT: Mannose 1 phosphate guanylyltransferase | GTP + H+ + D-Mannose 1-phosphate => GDP-D-mannose + Diphosphate | cytosol | 2.7.7.13 | k141_557_89 or k141_575_44 or k141_575_54 | -
RMNt: L-rhamnose transport via proton symport | H+ [extracellular space] + L-Rhamnose [extracellular space] => H+ [cytosol] + L-Rhamnose [cytosol] | several | - | k141_103_84 | -
SBTD_D2: D sorbitol dehydrogenase  D fructose producing | NAD+ + D-Sorbitol => D-Fructose + H+ + NADH | cytosol | 1.1.1.14, 1.1.1.15 | k141_103_83 or k141_103_85 or k141_372_16 or k141_875_47 | -
r0191: UTP:D-fructose-6-phosphate 1-phosphotransferase EC:2.7.1.11 | D-Fructose 6-phosphate + UTP => D-Fructose 1,6-bisphosphate + H+ + UDP | cytosol | - | k141_18_18 | -

Genes: k141_682_25, k141_18_18, k141_413_13, k141_680_41, k141_705_3, k141_709_3, k141_875_7, k141_557_89, k141_575_44, k141_575_54, k141_103_84, k141_103_83, k141_103_85, k141_372_16, k141_875_47